# Other glycan degradation - Brachybacterium sp. NBEC-018
KEGG pathway brha00511
Organism: Brachybacterium sp. NBEC-018 (Prokaryotes > Bacteria > Actinomycetota > Brachybacterium)
Projected from a reference pathway through KEGG orthologs, so not all of it need apply to this organism.
Only part of this genome's gene assignments is listed here.
Class: Metabolism > Glycan biosynthesis and metabolism

Genes
* NLU66_06310: DUF4981 domain-containing protein [K01190; EC 3.2.1.23]
